A KEGG organism pathway
Organism: Salpingoeca rosetta (Eukaryotes > Protists > other Opisthokonta > Choanoflagellates)
Genes are placed on KEGG's reference pathway by orthology. The organism may not use every step.

## Reaction sequence 1
Step 1: beta-D-Glucose 6-phosphate => D-Glucono-1,5-lactone 6-phosphate. beta-D-Glucose 6-phosphate + NADP+ <=> D-Glucono-1,5-lactone 6-phosphate + NADPH + H+ (R02736, EC 1.1.1.363, 1.1.1.49). Catalysed by glucose-6-phosphate 1-dehydrogenase: PTSG_00304, PTSG_02253; hexose-6-phosphate dehydrogenase: PTSG_02535. Alternatively: beta-D-Glucose 6-phosphate + NAD+ <=> D-Glucono-1,5-lactone 6-phosphate + NADH + H+ (R10907, EC 1.1.1.363). Catalysed by glucose-6-phosphate 1-dehydrogenase: PTSG_00304, PTSG_02253.
Step 2: D-Glucono-1,5-lactone 6-phosphate => 6-Phospho-D-gluconate. D-Glucono-1,5-lactone 6-phosphate + H2O <=> 6-Phospho-D-gluconate (R02035, EC 3.1.1.31). Catalysed by 6-phosphogluconolactonase: PTSG_08616; hexose-6-phosphate dehydrogenase: PTSG_02535.
Step 3: 6-Phospho-D-gluconate => D-Ribulose 5-phosphate. 6-Phospho-D-gluconate + NADP+ <=> D-Ribulose 5-phosphate + CO2 + NADPH + H+ (R01528, EC 1.1.1.44). Catalysed by 6-phosphogluconate dehydrogenase: PTSG_03758. Alternatively: 6-Phospho-D-gluconate + NAD+ <=> D-Ribulose 5-phosphate + CO2 + NADH + H+ (R10221, EC 1.1.1.343). Catalysed by 6-phosphogluconate dehydrogenase: PTSG_03758.
Step 4: D-Ribulose 5-phosphate <=> D-Xylulose 5-phosphate (R01529, EC 5.1.3.1). Catalysed by ribulose-phosphate 3-epimerase: PTSG_06296.
Step 5: From the product of step 3: D-Ribulose 5-phosphate <=> D-Ribose 5-phosphate. D-Ribose 5-phosphate <=> D-Ribulose 5-phosphate (R01056, EC 5.3.1.6). Catalysed by ribose 5-phosphate isomerase A: PTSG_05473.
Step 6: D-Ribose 5-phosphate + D-Xylulose 5-phosphate <=> Sedoheptulose 7-phosphate + D-Glyceraldehyde 3-phosphate. Sedoheptulose 7-phosphate + D-Glyceraldehyde 3-phosphate <=> D-Ribose 5-phosphate + D-Xylulose 5-phosphate (R01641, EC 2.2.1.1). Catalysed by transketolase: PTSG_02446.
Step 7: Sedoheptulose 7-phosphate + D-Glyceraldehyde 3-phosphate <=> D-Erythrose 4-phosphate + D-Fructose 6-phosphate (R08575, EC 2.2.1.2). Catalysed by transaldolase: PTSG_03398.
Step 8: D-Erythrose 4-phosphate + D-Xylulose 5-phosphate <=> D-Fructose 6-phosphate + D-Glyceraldehyde 3-phosphate. D-Fructose 6-phosphate + D-Glyceraldehyde 3-phosphate <=> D-Erythrose 4-phosphate + D-Xylulose 5-phosphate (R01067, EC 2.2.1.1). Catalysed by transketolase: PTSG_02446.
Step 9: D-Fructose 6-phosphate <=> alpha-D-Glucose 6-phosphate. alpha-D-Glucose 6-phosphate <=> D-Fructose 6-phosphate (R13199, EC 5.3.1.9). Catalysed by glucose-6-phosphate isomerase: PTSG_06510.
Step 10: alpha-D-Glucose 6-phosphate <=> beta-D-Glucose 6-phosphate (R02739, EC 5.3.1.9). Catalysed by glucose-6-phosphate isomerase: PTSG_06510.

## Reaction sequence 2
Step 1: 3-Phospho-D-glycerate => 3-Phosphonooxypyruvate. 3-Phospho-D-glycerate + NAD+ <=> 3-Phosphonooxypyruvate + NADH + H+ (R01513, EC 1.1.1.95). Catalysed by D-3-phosphoglycerate dehydrogenase / 2-oxoglutarate reductase: PTSG_05503.
Step 2: 3-Phosphonooxypyruvate => O-Phospho-L-serine. O-Phospho-L-serine + 2-Oxoglutarate <=> 3-Phosphonooxypyruvate + L-Glutamate (R04173, EC 2.6.1.52). Catalysed by phosphoserine aminotransferase: PTSG_12103.
Step 3: O-Phospho-L-serine => L-Serine. O-Phospho-L-serine + H2O <=> L-Serine + Orthophosphate (R00582, EC 3.1.3.3). Catalysed by phosphoserine phosphatase: PTSG_06901.

## Reaction sequence 3
Step 1: Oxaloacetate + Acetyl-CoA <=> Citrate. Citrate + CoA <=> Acetyl-CoA + H2O + Oxaloacetate (R00351, EC 2.3.3.1). Catalysed by citrate synthase: PTSG_00885.
Step 2: Citrate => Isocitrate. Citrate <=> cis-Aconitate + H2O (R01325, EC 4.2.1.3). Catalysed by aconitate hydratase: PTSG_09116. Then: Isocitrate <=> cis-Aconitate + H2O (R01900, EC 4.2.1.3). Catalysed by aconitate hydratase: PTSG_09116. Alternatively: Citrate <=> Isocitrate (R01324, EC 4.2.1.3). Catalysed by aconitate hydratase: PTSG_09116.
Step 3: Isocitrate <=> 2-Oxoglutarate. Isocitrate + NAD+ <=> 2-Oxoglutarate + CO2 + NADH + H+ (R00709, EC 1.1.1.41). Catalysed by isocitrate dehydrogenase (NAD+): PTSG_04413, PTSG_07586, PTSG_10723.

## Reaction sequence 4
Step 1: Propanoyl-CoA => (S)-Methylmalonyl-CoA. ATP + Propanoyl-CoA + HCO3- <=> ADP + Orthophosphate + (S)-Methylmalonyl-CoA (R01859, EC 6.4.1.3). Catalysed by propionyl-CoA carboxylase alpha subunit: PTSG_01139; propionyl-CoA carboxylase beta subunit: PTSG_01235.
Step 2: (S)-Methylmalonyl-CoA => (R)-Methylmalonyl-CoA. (R)-Methylmalonyl-CoA <=> (S)-Methylmalonyl-CoA (R02765, EC 5.1.99.1). Catalysed by methylmalonyl-CoA/ethylmalonyl-CoA epimerase: PTSG_01568.
Step 3: (R)-Methylmalonyl-CoA <=> Succinyl-CoA (R00833, EC 5.4.99.2). Catalysed by methylmalonyl-CoA mutase: PTSG_00656.

## Reaction sequence 5 (genes listed for only part of it)
Step 1: alpha-D-Glucose => alpha-D-Glucose 6-phosphate. ATP + alpha-D-Glucose <=> ADP + alpha-D-Glucose 6-phosphate (R01786, EC 2.7.1.2). Catalysed by glucokinase: PTSG_09250. Alternatively: alpha-D-Glucose + ADP <=> alpha-D-Glucose 6-phosphate + AMP (R09085, EC 2.7.1.147). Catalysed by ADP-dependent glucokinase: PTSG_12687.
Step 2: alpha-D-Glucose 6-phosphate <=> D-Fructose 6-phosphate. Reaction R13199 (PTSG_06510), as in step 9 of reaction sequence 1.
Step 3: D-Fructose 6-phosphate => D-Fructose 1,6-bisphosphate. ATP + D-Fructose 6-phosphate <=> ADP + D-Fructose 1,6-bisphosphate (R00756, EC 2.7.1.11). Catalysed by 6-phosphofructokinase 1: PTSG_05032.
Step 4: D-Fructose 1,6-bisphosphate <=> Glycerone phosphate + D-Glyceraldehyde 3-phosphate (R01068, EC 4.1.2.13). Catalysed by fructose-bisphosphate aldolase, class II: PTSG_03195.
Step 5: Glycerone phosphate <=> D-Glyceraldehyde 3-phosphate. D-Glyceraldehyde 3-phosphate <=> Glycerone phosphate (R01015, EC 5.3.1.1). Catalysed by triosephosphate isomerase (TIM): PTSG_08278.
Step 6: D-Glyceraldehyde 3-phosphate <=> 3-Phospho-D-glyceroyl phosphate. Reaction R01061 or R01063. No gene is listed for this step.
Step 7: 3-Phospho-D-glyceroyl phosphate <=> 3-Phospho-D-glycerate. ATP + 3-Phospho-D-glycerate <=> ADP + 3-Phospho-D-glyceroyl phosphate (R01512, EC 2.7.2.3). Catalysed by phosphoglycerate kinase: PTSG_00290.
Step 8: 3-Phospho-D-glycerate <=> 2-Phospho-D-glycerate. 2-Phospho-D-glycerate <=> 3-Phospho-D-glycerate (R01518, EC 5.4.2.11). Catalysed by 2,3-bisphosphoglycerate-dependent phosphoglycerate mutase: PTSG_08242.
Step 9: 2-Phospho-D-glycerate <=> Phosphoenolpyruvate. 2-Phospho-D-glycerate <=> Phosphoenolpyruvate + H2O (R00658, EC 4.2.1.11). Catalysed by enolase 1/2/3: PTSG_04680.
Step 10: Phosphoenolpyruvate => Pyruvate. ATP + Pyruvate <=> ADP + Phosphoenolpyruvate (R00200, EC 2.7.1.40). Catalysed by pyruvate kinase: PTSG_00497.

## Reaction sequence 6 (genes listed for only part of it)
Step 1: CO2 + D-Ribulose 1,5-bisphosphate => 3-Phospho-D-glycerate. Reaction R00024. No gene is listed for this step.
Step 2: 3-Phospho-D-glycerate <=> 3-Phospho-D-glyceroyl phosphate. Reaction R01512 (PTSG_00290), as in step 7 of reaction sequence 5.
Step 3: 3-Phospho-D-glyceroyl phosphate <=> D-Glyceraldehyde 3-phosphate. Reaction R01061 or R01063. No gene is listed for this step.
Step 4: D-Glyceraldehyde 3-phosphate <=> Glycerone phosphate. Reaction R01015 (PTSG_08278), as in step 5 of reaction sequence 5.
Step 5: D-Glyceraldehyde 3-phosphate + Glycerone phosphate <=> D-Fructose 1,6-bisphosphate. Reaction R01068 (PTSG_03195), as in step 4 of reaction sequence 5.
Step 6: D-Fructose 1,6-bisphosphate => D-Fructose 6-phosphate. D-Fructose 1,6-bisphosphate + H2O <=> D-Fructose 6-phosphate + Orthophosphate (R00762, EC 3.1.3.11). Catalysed by fructose-1,6-bisphosphatase I: PTSG_08676.
Step 7: D-Fructose 6-phosphate + D-Glyceraldehyde 3-phosphate <=> D-Erythrose 4-phosphate + D-Xylulose 5-phosphate. Reaction R01067 (PTSG_02446), as in step 8 of reaction sequence 1.
Step 8: D-Erythrose 4-phosphate + Glycerone phosphate => Sedoheptulose 1,7-bisphosphate. Sedoheptulose 1,7-bisphosphate <=> Glycerone phosphate + D-Erythrose 4-phosphate (R01829, EC 4.1.2.13). Catalysed by fructose-bisphosphate aldolase, class II: PTSG_03195.
Step 9: From the product of step 7: D-Erythrose 4-phosphate + D-Fructose 6-phosphate <=> Sedoheptulose 7-phosphate + D-Glyceraldehyde 3-phosphate. Reaction R08575 (PTSG_03398), as in step 7 of reaction sequence 1.
Step 10: From the product of step 8: Sedoheptulose 1,7-bisphosphate => Sedoheptulose 7-phosphate. Reaction R01845. No gene is listed for this step.
Step 11: Sedoheptulose 7-phosphate + D-Glyceraldehyde 3-phosphate <=> D-Ribose 5-phosphate + D-Xylulose 5-phosphate. Reaction R01641 (PTSG_02446), as in step 6 of reaction sequence 1.
Step 12: D-Ribose 5-phosphate <=> D-Ribulose 5-phosphate. Reaction R01056 (PTSG_05473), as in step 5 of reaction sequence 1.
Step 13: From the product of step 11: D-Xylulose 5-phosphate <=> D-Ribulose 5-phosphate. Reaction R01529 (PTSG_06296), as in step 4 of reaction sequence 1.
Step 14: D-Ribulose 5-phosphate => D-Ribulose 1,5-bisphosphate. Reaction R01523. No gene is listed for this step.

## Reaction sequence 7
Step 1: Acetyl-CoA + Oxaloacetate <=> Citrate. Reaction R00351 (PTSG_00885), as in step 1 of reaction sequence 3.
Step 2: Citrate => Isocitrate. Reaction R01325 (PTSG_09116), as in step 2 of reaction sequence 3. Then: Reaction R01900 (PTSG_09116), as in step 2 of reaction sequence 3. Alternatively: Reaction R01324 (PTSG_09116), as in step 2 of reaction sequence 3.
Step 3: Isocitrate <=> 2-Oxoglutarate. Reaction R00709 (PTSG_04413, PTSG_07586, PTSG_10723), as in step 3 of reaction sequence 3.
Step 4: 2-Oxoglutarate + Enzyme N6-(lipoyl)lysine => [Dihydrolipoyllysine-residue succinyltransferase] S-succinyldihydrolipoyllysine. 2-Oxoglutarate + Thiamin diphosphate <=> 3-Carboxy-1-hydroxypropyl-ThPP + CO2 (R00621, EC 1.2.4.2). Catalysed by 2-oxoglutarate dehydrogenase E1 component: PTSG_03534, PTSG_08893. Then: 3-Carboxy-1-hydroxypropyl-ThPP + Enzyme N6-(lipoyl)lysine <=> [Dihydrolipoyllysine-residue succinyltransferase] S-succinyldihydrolipoyllysine + Thiamin diphosphate (R03316, EC 1.2.4.2). Catalysed by 2-oxoglutarate dehydrogenase E1 component: PTSG_03534, PTSG_08893. Alternatively: 2-Oxoglutarate + Enzyme N6-(lipoyl)lysine <=> [Dihydrolipoyllysine-residue succinyltransferase] S-succinyldihydrolipoyllysine + CO2 (R01700, EC 1.2.4.2). Catalysed by 2-oxoglutarate dehydrogenase E1 component: PTSG_03534, PTSG_08893.
Step 5: [Dihydrolipoyllysine-residue succinyltransferase] S-succinyldihydrolipoyllysine => Succinyl-CoA + Enzyme N6-(dihydrolipoyl)lysine. Succinyl-CoA + Enzyme N6-(dihydrolipoyl)lysine <=> CoA + [Dihydrolipoyllysine-residue succinyltransferase] S-succinyldihydrolipoyllysine (R02570, EC 2.3.1.61). Catalysed by 2-oxoglutarate dehydrogenase E2 component (dihydrolipoamide succinyltransferase): PTSG_12968.
Step 6: Enzyme N6-(dihydrolipoyl)lysine => Enzyme N6-(lipoyl)lysine. Enzyme N6-(dihydrolipoyl)lysine + NAD+ <=> Enzyme N6-(lipoyl)lysine + NADH + H+ (R07618, EC 1.8.1.4). Catalysed by dihydrolipoyl dehydrogenase: PTSG_08382.
Step 7: Succinyl-CoA <=> Succinate. GTP + Succinate + CoA <=> GDP + Orthophosphate + Succinyl-CoA (R00432, EC 6.2.1.4). Catalysed by succinyl-CoA synthetase alpha subunit: PTSG_04131; succinyl-CoA synthetase beta subunit: PTSG_01473, PTSG_02275. Alternatively: ITP + Succinate + CoA <=> IDP + Orthophosphate + Succinyl-CoA (R00727, EC 6.2.1.4). Catalysed by succinyl-CoA synthetase alpha subunit: PTSG_04131; succinyl-CoA synthetase beta subunit: PTSG_01473, PTSG_02275.
Step 8: Succinate <=> Fumarate. Quinone + Succinate <=> Hydroquinone + Fumarate (R02164, EC 1.3.5.1). Catalysed by succinate dehydrogenase (ubiquinone) flavoprotein subunit: PTSG_05872; succinate dehydrogenase (ubiquinone) iron-sulfur subunit: PTSG_06881; succinate dehydrogenase (ubiquinone) membrane anchor subunit: PTSG_02255.
Step 9: Fumarate <=> (S)-Malate. (S)-Malate <=> Fumarate + H2O (R01082, EC 4.2.1.2). Catalysed by fumarate hydratase, class I: PTSG_08200; fumarate hydratase, class II: PTSG_05500.
Step 10: (S)-Malate <=> Oxaloacetate. (S)-Malate + NAD+ <=> Oxaloacetate + NADH + H+ (R00342, EC 1.1.1.37). Catalysed by malate dehydrogenase: PTSG_02165; malate dehydrogenase: PTSG_11066.

## Reaction sequence 8 (genes listed for only part of it)
Step 1: Propanoyl-CoA => Propenoyl-CoA. Electron-transferring flavoprotein + Propanoyl-CoA <=> Reduced electron-transferring flavoprotein + Propenoyl-CoA (R04432, EC 1.3.8.1). Catalysed by butyryl-CoA dehydrogenase: PTSG_03010. Alternatively: Propanoyl-CoA + Oxygen <=> Propenoyl-CoA + Hydrogen peroxide (R12356, EC 1.3.3.6). Catalysed by acyl-CoA oxidase: PTSG_00839.
Step 2: Propenoyl-CoA => 3-Hydroxypropionyl-CoA. 3-Hydroxypropionyl-CoA <=> Propenoyl-CoA + H2O (R03045, EC 4.2.1.17). Catalysed by enoyl-CoA hydratase: PTSG_03836.
Step 3: 3-Hydroxypropionyl-CoA => 3-Hydroxypropanoate. 3-Hydroxypropanoate + CoA <=> 3-Hydroxypropionyl-CoA + H2O (R03158, EC 3.1.2.4). Catalysed by 3-hydroxyisobutyryl-CoA hydrolase: PTSG_06969.
Step 4: 3-Hydroxypropanoate => 3-Oxopropanoate. Reaction R01608. No gene is listed for this step.
Step 5: 3-Oxopropanoate => Acetyl-CoA. 3-Oxopropanoate + CoA + NAD+ <=> Acetyl-CoA + CO2 + NADH + H+ (R00705, EC 1.2.1.18, 1.2.1.27). Catalysed by malonate-semialdehyde dehydrogenase (acetylating) / methylmalonate-semialdehyde dehydrogenase: PTSG_09626. Alternatively: 3-Oxopropanoate + CoA + NADP+ <=> Acetyl-CoA + CO2 + NADPH + H+ (R00706, EC 1.2.1.18). Catalysed by malonate-semialdehyde dehydrogenase (acetylating) / methylmalonate-semialdehyde dehydrogenase: PTSG_09626.

## Reaction sequence 9 (genes listed for only part of it)
Step 1: Glycine + Lipoylprotein <=> [Protein]-S8-aminomethyldihydrolipoyllysine + CO2 (R03425, EC 1.4.4.2). Catalysed by glycine cleavage system P protein (glycine dehydrogenase): PTSG_07738.
Step 2: [Protein]-S8-aminomethyldihydrolipoyllysine + Tetrahydrofolate => Dihydrolipoylprotein + 5,10-Methylenetetrahydrofolate + Ammonia. Reaction R04125. No gene is listed for this step.
Step 3: Dihydrolipoylprotein => Lipoylprotein. Dihydrolipoylprotein + NAD+ <=> Lipoylprotein + NADH + H+ (R03815, EC 1.8.1.4). Catalysed by dihydrolipoyl dehydrogenase: PTSG_08382.
Step 4: From the substrate of step 2: Glycine + Tetrahydrofolate => Ammonia + 5,10-Methylenetetrahydrofolate. Glycine + Tetrahydrofolate + NAD+ <=> 5,10-Methylenetetrahydrofolate + Ammonia + CO2 + NADH + H+ (R01221, EC 1.4.1.27). Catalysed by glycine cleavage system P protein (glycine dehydrogenase): PTSG_07738; dihydrolipoyl dehydrogenase: PTSG_08382; glycine cleavage system H protein: PTSG_05729.

## Reaction sequence 10 (genes listed for only part of it)
Step 1: Phosphoenolpyruvate => Oxaloacetate. Reaction R00345. No gene is listed for this step.
Step 2: Oxaloacetate <=> L-Aspartate. L-Aspartate + 2-Oxoglutarate <=> Oxaloacetate + L-Glutamate (R00355, EC 2.6.1.1). Catalysed by aspartate aminotransferase, cytoplasmic: PTSG_09570; aspartate aminotransferase, mitochondrial: PTSG_07009.
Step 3: L-Aspartate <=> Oxaloacetate. Reaction R00355 (PTSG_09570, PTSG_07009), as in step 2 of reaction sequence 10.
Step 4: Oxaloacetate => Phosphoenolpyruvate. ATP + Oxaloacetate <=> ADP + Phosphoenolpyruvate + CO2 (R00341, EC 4.1.1.49). Catalysed by phosphoenolpyruvate carboxykinase (ATP): PTSG_03233.

## Further reactions
  Crotonoyl-CoA <=> (S)-3-Hydroxybutanoyl-CoA. (S)-3-Hydroxybutanoyl-CoA <=> Crotonoyl-CoA + H2O (R03026, EC 4.2.1.17). Catalysed by enoyl-CoA hydratase: PTSG_03836.
  Acetoacetyl-CoA <=> Acetyl-CoA. 2 Acetyl-CoA <=> CoA + Acetoacetyl-CoA (R00238, EC 2.3.1.9). Catalysed by acetyl-CoA C-acetyltransferase: PTSG_07353.
  (2S)-Ethylmalonyl-CoA <=> (2R)-Ethylmalonyl-CoA (R09979, EC 5.1.99.1). Catalysed by methylmalonyl-CoA/ethylmalonyl-CoA epimerase: PTSG_01568.
  Pyruvate => Oxaloacetate. ATP + Pyruvate + HCO3- <=> ADP + Orthophosphate + Oxaloacetate (R00344, EC 6.4.1.1). Catalysed by pyruvate carboxylase: PTSG_12562.
  2-Phosphoglycolate => Glycolate. 2-Phosphoglycolate + H2O <=> Glycolate + Orthophosphate (R01334, EC 3.1.3.18). Catalysed by phosphoglycolate phosphatase: PTSG_05957.
  Glyoxylate + L-Glutamate => 2-Oxoglutarate + Glycine. Glycine + 2-Oxoglutarate <=> Glyoxylate + L-Glutamate (R00372, EC 2.6.1.4, 2.6.1.44). Catalysed by glutamate--glyoxylate aminotransferase: PTSG_06899.
  Glyoxylate => Glycine. L-Alanine + Glyoxylate <=> Pyruvate + Glycine (R00369, EC 2.6.1.44). Catalysed by glutamate--glyoxylate aminotransferase: PTSG_06899.
  Glycine => L-Serine. 5,10-Methylenetetrahydrofolate + Glycine + H2O <=> Tetrahydrofolate + L-Serine (R00945, EC 2.1.2.1). Catalysed by glycine hydroxymethyltransferase: PTSG_06282.
  D-Glycerate => 2-Phospho-D-glycerate. D-Glycerate + ATP <=> 2-Phospho-D-glycerate + ADP (R08572, EC 2.7.1.165). Catalysed by glycerate 2-kinase: PTSG_02380.
  Pyruvate <=> L-Alanine. L-Alanine + 2-Oxoglutarate <=> Pyruvate + L-Glutamate (R00258, EC 2.6.1.2). Catalysed by alanine transaminase: PTSG_02496; glutamate--glyoxylate aminotransferase: PTSG_06899.
  Acetate => Acetyl-CoA. ATP + Acetate + CoA <=> AMP + Diphosphate + Acetyl-CoA (R00235, EC 6.2.1.1). Catalysed by acetyl-CoA synthetase: PTSG_01836, PTSG_13092.
  5,10-Methylenetetrahydrofolate => 5-Methyltetrahydrofolate. 5-Methyltetrahydrofolate + NAD+ <=> 5,10-Methylenetetrahydrofolate + NADH + H+ (R07168, EC 1.5.1.54). Catalysed by methylenetetrahydrofolate reductase (NADH): PTSG_12993.
  O-Acetyl-L-serine + Hydrogen sulfide => L-Cysteine. O-Acetyl-L-serine + Hydrogen sulfide <=> L-Cysteine + Acetate (R00897, EC 2.5.1.47). Catalysed by cysteine synthase: PTSG_00752, PTSG_04093, PTSG_06179, PTSG_12407.
  D-Ribose 5-phosphate <=> 5-Phospho-alpha-D-ribose 1-diphosphate. ATP + D-Ribose 5-phosphate <=> AMP + 5-Phospho-alpha-D-ribose 1-diphosphate (R01049, EC 2.7.6.1). Catalysed by ribose-phosphate pyrophosphokinase: PTSG_07535.
  2-Oxoglutarate <=> L-Glutamate. L-Glutamate + NADP+ + H2O <=> 2-Oxoglutarate + Ammonia + NADPH + H+ (R00248, EC 1.4.1.3). Catalysed by glutamate dehydrogenase (NAD(P)+): PTSG_06449.
  Pyruvate => Acetyl-CoA. Pyruvate + CoA + NAD+ <=> Acetyl-CoA + CO2 + NADH + H+ (R00209, EC 1.2.1.104). Catalysed by pyruvate dehydrogenase E1 component subunit alpha: PTSG_04464; pyruvate dehydrogenase E1 component subunit beta: PTSG_02325; dihydrolipoyl dehydrogenase: PTSG_08382; pyruvate dehydrogenase E2 component (dihydrolipoyllysine-residue acetyltransferase): PTSG_05890.
  Butanoyl-CoA => Crotonoyl-CoA. Butanoyl-CoA + FAD <=> FADH2 + Crotonoyl-CoA (R01175, EC 1.3.3.6, 1.3.8.1). Catalysed by acyl-CoA oxidase: PTSG_00839; butyryl-CoA dehydrogenase: PTSG_03010.
  2-Oxoglutarate => Succinyl-CoA. 2-Oxoglutarate + CoA + NAD+ <=> Succinyl-CoA + CO2 + NADH + H+ (R08549, EC 1.2.1.105). Catalysed by 2-oxoglutarate dehydrogenase E1 component: PTSG_03534, PTSG_08893; dihydrolipoyl dehydrogenase: PTSG_08382; 2-oxoglutarate dehydrogenase E2 component (dihydrolipoamide succinyltransferase): PTSG_12968.
  alpha-D-Glucose 6-phosphate <=> beta-D-Fructose 6-phosphate (R02740, EC 5.3.1.9). Catalysed by glucose-6-phosphate isomerase: PTSG_06510.
  L-Serine => Ammonia + Pyruvate. L-Serine <=> Pyruvate + Ammonia (R00220, EC 4.3.1.19). Catalysed by threonine dehydratase: PTSG_12710.
  Formaldehyde => Formate. S-(Hydroxymethyl)glutathione + NAD+ <=> S-Formylglutathione + NADH + H+ (R06983, EC 1.1.1.284). Catalysed by S-(hydroxymethyl)glutathione dehydrogenase / alcohol dehydrogenase: PTSG_06707.

Name of this pathway: Carbon metabolism - Salpingoeca rosetta
KEGG pathway sre01200
Class: Pathway map

Carbon metabolism is the most basic aspect of life. This map presents an overall view of central carbon metabolism, where the number of carbons is shown for each compound denoted by a circle, excluding a cofactor (CoA, CoM, THF, or THMPT) that is replaced by an asterisk. The map contains carbon utilization pathways of glycolysis (map00010), pentose phosphate pathway (map00030), and citrate cycle (map00020), and six known carbon fixation pathways (map00710 and map00720) as well as some pathways of methane metabolism (map00680). The six carbon fixation pathways are: (1) reductive pentose phosphate cycle (Calvin cycle) in plants and cyanobacteria that perform oxygenic photosynthesis, (2) reductive citrate cycle in photosynthetic green sulfur bacteria and some chemolithoautotrophs, (3) 3-hydroxypropionate bi-cycle in photosynthetic green nonsulfur bacteria, two variants of 4-hydroxybutyrate pathways in Crenarchaeota called (4) hydroxypropionate-hydroxybutyrate cycle and (5) dicarboxylate-hydroxybutyrate cycle, and (6) reductive acetyl-CoA pathway in methanogenic bacteria.

## Modules complete in this genome
  Serine biosynthesis, glycerate-3P => serine (M00020)
  Citrate cycle, first carbon oxidation, oxaloacetate => 2-oxoglutarate (M00010)
  Pentose phosphate pathway (Pentose phosphate cycle) (M00004)
  PRPP biosynthesis, ribose-5P => PRPP (M00005)
  Pentose phosphate pathway, oxidative phase, glucose-6P => ribulose-5P (M00006)
  Pentose phosphate pathway, non-oxidative phase, fructose-6P => ribose-5P (M00007)
  Propanoyl-CoA metabolism, propanoyl-CoA => succinyl-CoA (M00741)
  Pyruvate oxidation, pyruvate => acetyl-CoA (M00307)
